A KEGG organism pathway
Organism: Borreliella afzelii HLJ01 (Prokaryotes > Bacteria > Spirochaetota > Borreliella)
The steps and any description are KEGG's general ones. This genome's genes are matched to them by orthology.

Reactions
Thiamin monophosphate => Thiamine. Thiamin monophosphate + H2O <=> Thiamine + Orthophosphate (R02135, EC 3.1.3.100). Catalysed by ribosome biogenesis GTPase / thiamine phosphate phosphatase: BafHLJ01_0102.
Thiamin diphosphate => Thiamin monophosphate. Thiamin diphosphate + H2O <=> Thiamin monophosphate + Orthophosphate (R00615, EC 3.6.1.-). Catalysed by ribosome biogenesis GTPase / thiamine phosphate phosphatase: BafHLJ01_0102.
Thiamin diphosphate => Thiamin triphosphate. Thiamin diphosphate + ADP <=> Thiamin triphosphate + AMP (R11319, EC 2.7.4.3). Catalysed by adenylate kinase: adk (BafHLJ01_0453).

The pathway described above: Thiamine metabolism - Borreliella afzelii HLJ01
KEGG pathway bafh00730
Class: Metabolism > Metabolism of cofactors and vitamins
